AGORA2 Acinetobacter baumannii OIFC0162: Biotin metabolism
Organism: Acinetobacter baumannii OIFC0162
15 reactions and 7 genes.

1. 8-amino-7-oxononanoate synthase, EC 2.3.1.47
   L-alanine + H+ + Pimeloyl-CoA <-> 8-Amino-7-oxononanoate + CO2 + CoA  (cytosol)
   MetaNetX MNXR733

2. adenosylmethionine-8-amino-7-oxononanoate transaminase, EC 2.6.1.62
   8-Amino-7-oxononanoate + S-Adenosyl-L-methionine <-> S-Adenosyl-4-methylthio-2-oxobutanoate + 7,8-Diaminononanoate  (cytosol)
   Genes: 903907.3.1322.peg
   MetaNetX MNXR700

3. dethiobiotin synthase, EC 6.3.3.3
   ATP + CO2 + 7,8-Diaminononanoate -> ADP + Dethiobiotin + 3 H+ + phosphate  (cytosol)
   Genes: 903907.3.1319.peg
   MetaNetX MNXR1455

4. Biotin synthase, EC 2.8.1.6
   S-Adenosyl-L-methionine + Dethiobiotin + Sulfur -> Biotin + 5-Deoxyadenosine + H+ + L-methionine  (cytosol)
   Genes: 903907.3.3278.peg
   MetaNetX MNXR81823

5. biotin-carboxyl-carrier-protein:carbon-dioxide ligase (ADP-forming)
   Holocarboxylase (biotin covalent bound to Lys residue of apoC) + ATP + Bicarbonate -> ADP + Carboxybiotin-carboxyl-carrier protein + H+ + phosphate  (cytosol)
   Genes: unknown genes and (ACIN5162_RS15245 or ACIN5162_RS19780) and (ACIN5162_RS15250 or ACIN5162_RS19780)

6. Malonyl-CoA methyltransferase BioC, EC 2.1.1.197
   S-Adenosyl-L-methionine + Malonyl-CoA -> S-Adenosyl-L-homocysteine + Malonyl-CoA methyl ester  (cytosol)

7. Malonyl-CoA condensation catalyzed by FabH
   H+ + Malonyl-[acyl-carrier protein] + Malonyl-CoA methyl ester -> 3-ketoglutaryl-ACP methyl ester + CO2 + CoA  (cytosol)

8. 3-ketoacyl-ACP-reductase (FabG)
   3-ketoglutaryl-ACP methyl ester + H+ + NADPH -> 3-hydroxyglutaryl-ACP methyl ester + NADP+  (cytosol)

9. 3-hydroxyacyl-ACP-dehydratase (FabZ)
   3-hydroxyglutaryl-ACP methyl ester -> Enoylglutaryl-ACP methyl ester + H2O  (cytosol)

10. Enoyl-ACP-reductase (FabI)
   Enoylglutaryl-ACP methyl ester + H+ + NADPH -> Glutaryl-ACP methyl ester + NADP+  (cytosol)

11. Glutaryl-ACP condensation catalyzed by FabB or FabF
   Glutaryl-ACP methyl ester + H+ + Malonyl-[acyl-carrier protein] -> 3-ketopimeloyl-ACP methyl ester + acyl carrier protein + CO2  (cytosol)

12. 3-ketoacyl-ACP-reductase (FabG)
   3-ketopimeloyl-ACP methyl ester + H+ + NADPH -> 3-hydroxypimeloyl-ACP methyl ester + NADP+  (cytosol)

13. 3-hydroxyacyl-ACP-dehydratase (FabZ)
   3-hydroxypimeloyl-ACP methyl ester -> Enoylpimeloyl-ACP methyl ester + H2O  (cytosol)

14. Enoyl-ACP-reductase (FabI)
   Enoylpimeloyl-ACP methyl ester + H+ + NADPH -> NADP+ + Pimeloyl-ACP methyl ester  (cytosol)

15. Cleavage of ester from pimeloyl-ACP methyl ester (BioH), EC 3.1.1.85
   H2O + Pimeloyl-ACP methyl ester -> H+ + methanol + Pimeloyl-ACP  (cytosol)
   Genes: 903907.3.1323_6.peg

Genes: 903907.3.1322.peg, ACIN5162_RS15245, ACIN5162_RS19780, ACIN5162_RS15250, 903907.3.3278.peg, 903907.3.1319.peg, 903907.3.1323_6.peg